A KEGG organism pathway
Organism: Nocardioides panacis (Prokaryotes > Bacteria > Actinomycetota > Nocardioides) (part 7 of 7)
Derived from the reference map by orthology, which does not show that the pathway is active here.

Further reactions
  Raffinose <=> Stachyose. Stachyose + H2O <=> Raffinose + D-Galactose (R03634, EC 3.2.1.22). Catalysed by alpha-galactosidase: KRR39_01700, melA.
  sn-Glycerol 3-phosphate <=> Glycerol. sn-Glycerol 3-phosphate + H2O <=> Glycerol + Orthophosphate (R00841, EC 3.1.3.21). Catalysed by glycerol-1-phosphatase: KRR39_10940.
  sn-Glycerol 3-phosphate <=> Glycerone phosphate. sn-Glycerol 3-phosphate + NAD+ <=> Glycerone phosphate + NADH + H+ (R00842, EC 1.1.1.94). Catalysed by glycerol-3-phosphate dehydrogenase (NAD(P)+): KRR39_04255.
  sn-Glycerol 3-phosphate <=> Glycerone phosphate. sn-Glycerol 3-phosphate + NADP+ <=> Glycerone phosphate + NADPH + H+ (R00844, EC 1.1.1.94). Catalysed by glycerol-3-phosphate dehydrogenase (NAD(P)+): KRR39_04255.
  sn-Glycerol 3-phosphate <=> Glycerol. ATP + Glycerol <=> ADP + sn-Glycerol 3-phosphate (R00847, EC 2.7.1.30). Catalysed by glycerol kinase: glpK (KRR39_12025).
  sn-Glycerol 3-phosphate <=> Glycerone phosphate. sn-Glycerol 3-phosphate + FAD <=> Glycerone phosphate + FADH2 (R00848, EC 1.1.5.3). Catalysed by glycerol-3-phosphate dehydrogenase: KRR39_15365, KRR39_20645.
  Acylglycerone phosphate <=> O-Alkylglycerone phosphate. Acylglycerone phosphate + Long-chain alcohol <=> O-Alkylglycerone phosphate + Long-chain acid anion (R04311, EC 2.5.1.26). Catalysed by alkyldihydroxyacetonephosphate synthase: KRR39_20655.
  1,2-Diacyl-sn-glycerol <=> Phosphatidate. ATP + 1,2-Diacyl-sn-glycerol <=> ADP + Phosphatidate (R02240, EC 2.7.1.107). Catalysed by diacylglycerol kinase (ATP): KRR39_08615.
  N-Acetyl-D-glucosamine 6-phosphate <=> D-Glucosamine 6-phosphate. N-Acetyl-D-glucosamine 6-phosphate + H2O <=> D-Glucosamine 6-phosphate + Acetate (R02059, EC 3.5.1.25). Catalysed by N-acetylglucosamine-6-phosphate deacetylase: nagA (KRR39_06615).
  N-Acetyl-D-glucosamine 6-phosphate <=> N-Acetylmuramic acid 6-phosphate. (R)-Lactate + N-Acetyl-D-glucosamine 6-phosphate <=> N-Acetylmuramic acid 6-phosphate + H2O (R08555, EC 4.2.1.126). Catalysed by N-acetylmuramic acid 6-phosphate etherase: KRR39_06605.
  cis-4-Hydroxy-D-proline <=> 1-Pyrroline-4-hydroxy-2-carboxylate. cis-4-Hydroxy-D-proline + Oxygen <=> 1-Pyrroline-4-hydroxy-2-carboxylate + Hydrogen peroxide (R04221, EC 1.4.3.3). Catalysed by D-amino-acid oxidase: KRR39_03650.
  Phytic acid <=> D-myo-Inositol 1,2,4,5,6-pentakisphosphate. Phytic acid + H2O <=> D-myo-Inositol 1,2,4,5,6-pentakisphosphate + Orthophosphate (R03371, EC 3.1.3.8). Catalysed by 3-phytase: KRR39_02575.
  Lactosylceramide <=> Globotriaosylceramide. H2O + Globotriaosylceramide <=> D-Galactose + Lactosylceramide (R05961, EC 3.2.1.22). Catalysed by alpha-galactosidase: KRR39_01700, melA.
  CDP-diacylglycerol <=> Phosphatidylglycerophosphate. CDP-diacylglycerol + sn-Glycerol 3-phosphate <=> CMP + Phosphatidylglycerophosphate (R01801, EC 2.7.8.5). Catalysed by CDP-diacylglycerol---glycerol-3-phosphate 3-phosphatidyltransferase: pgsA (KRR39_05030), KRR39_13405.
  CDP-diacylglycerol + Phosphatidylglycerol <=> Cardiolipin. Phosphatidylglycerol + CDP-diacylglycerol <=> Cardiolipin + CMP (R02030, EC 2.7.8.41). Catalysed by cardiolipin synthase (CMP-forming): KRR39_08965.
  Cardiolipin <=> Phosphatidylglycerol. 2 Phosphatidylglycerol <=> Cardiolipin + Glycerol (R07390, EC 2.7.8.-). Catalysed by cardiolipin synthase A/B: KRR39_07125.
  D-Glucose 6-phosphate <=> D-Glucose. ATP + D-Glucose <=> ADP + D-Glucose 6-phosphate (R00299, EC 2.7.1.2). Catalysed by glucokinase: KRR39_12095, KRR39_19180.
  D-Glucose 6-phosphate <=> D-Fructose 6-phosphate (R00771, EC 5.3.1.9). Catalysed by glucose-6-phosphate isomerase: KRR39_07455.
  D-Glucose 6-phosphate <=> 1D-myo-Inositol 3-phosphate (R07324, EC 5.5.1.4). Catalysed by myo-inositol-1-phosphate synthase: KRR39_20210, KRR39_22210.
  D-Ornithine <=> 5-Amino-2-oxopentanoic acid. D-Ornithine + H2O + Oxygen <=> 5-Amino-2-oxopentanoic acid + Ammonia + Hydrogen peroxide (R02457, EC 1.4.3.3). Catalysed by D-amino-acid oxidase: KRR39_03650.
  Glutathione <=> Cys-Gly. Glutathione + H2O <=> Cys-Gly + L-Glutamate (R00494, EC 3.4.19.13). Catalysed by gamma-glutamyltranspeptidase / glutathione hydrolase: ggt (KRR39_05255).
  Cys-Gly <=> Glycine + L-Cysteine. Cys-Gly + H2O <=> L-Cysteine + Glycine (R00899, EC 3.4.11.1, 3.4.11.2). Catalysed by leucyl aminopeptidase: KRR39_01300, KRR39_12410; aminopeptidase N: pepN (KRR39_13640).
  Glutathione <=> (5-L-Glutamyl)-L-amino acid. Glutathione + L-Amino acid <=> Cys-Gly + (5-L-Glutamyl)-L-amino acid (R01262, EC 2.3.2.2). Catalysed by gamma-glutamyltranspeptidase / glutathione hydrolase: ggt.
  R-S-Glutathione <=> R-S-Cysteinylglycine. R-S-Glutathione + H2O <=> R-S-Cysteinylglycine + L-Glutamate (R03916, EC 2.3.2.2). Catalysed by gamma-glutamyltranspeptidase / glutathione hydrolase: ggt.
  R-S-Cysteinylglycine <=> S-Substituted L-cysteine. R-S-Cysteinylglycine + H2O <=> S-Substituted L-cysteine + Glycine (R04951, EC 3.4.11.1, 3.4.11.2). Catalysed by leucyl aminopeptidase: KRR39_01300, KRR39_12410; aminopeptidase N: pepN.
  Glutathione disulfide <=> Glutathione. Hydrogen peroxide + 2 Glutathione <=> Glutathione disulfide + 2 H2O (R00274, EC 1.11.1.9). Catalysed by glutathione peroxidase: KRR39_19735.
  Nitroalkane <=> Nitrite. Ethylnitronate + Oxygen + Reduced FMN <=> Acetaldehyde + Nitrite + FMN + H2O (R00025, EC 1.13.12.16). Catalysed by nitronate monooxygenase: KRR39_23145.
  4-Carboxy-4-hydroxy-2-oxoadipate <=> Oxaloacetate. 4-Carboxy-4-hydroxy-2-oxoadipate <=> Oxaloacetate + Pyruvate (R00350, EC 4.1.3.17). Catalysed by 4-hydroxy-4-methyl-2-oxoglutarate aldolase: KRR39_10745.
  4-Hydroxy-2-oxoglutarate <=> Glyoxylate. 4-Hydroxy-2-oxoglutarate <=> Pyruvate + Glyoxylate (R00470, EC 4.1.3.42). Catalysed by 2-dehydro-3-deoxyphosphogluconate aldolase / (4S)-4-hydroxy-2-oxoglutarate aldolase: eda.
  Formamide <=> Ammonia. Formamide + H2O <=> Formate + Ammonia (R00524, EC 3.5.1.49). Catalysed by formamidase: KRR39_23270.
  ITP <=> IMP. ITP + H2O <=> IMP + Diphosphate (R00720, EC 3.6.1.66). Catalysed by XTP/dITP diphosphohydrolase: rdgB.
  ITP <=> IDP. ATP + IDP <=> ADP + ITP (R00722, EC 2.7.4.6). Catalysed by nucleoside-diphosphate kinase: ndk.
  Ethanol <=> Acetaldehyde. Ethanol + NAD+ <=> Acetaldehyde + NADH + H+ (R00754, EC 1.1.1.1). Catalysed by alcohol dehydrogenase, propanol-preferring: KRR39_02660.
  Mannitol <=> D-Fructose. Mannitol + NAD+ <=> D-Fructose + NADH + H+ (R00868, EC 1.1.1.67). Catalysed by mannitol 2-dehydrogenase: KRR39_19175.
  D-Sorbitol <=> D-Fructose. D-Sorbitol + NAD+ <=> D-Fructose + NADH + H+ (R00875, EC 1.1.1.14). Catalysed by L-iditol 2-dehydrogenase: KRR39_18490, KRR39_19165, KRR39_22275.
  Dolichyl phosphate D-mannose <=> GDP-mannose + Dolichyl phosphate. GDP-mannose + Dolichyl phosphate <=> GDP + Dolichyl phosphate D-mannose (R01009, EC 2.4.1.83). Catalysed by dolichol-phosphate mannosyltransferase: KRR39_08670, KRR39_09720.
  D-Ribose <=> D-Ribose 5-phosphate. ATP + D-Ribose <=> ADP + D-Ribose 5-phosphate (R01051, EC 2.7.1.15). Catalysed by ribokinase: KRR39_01775.
  D-Xylose <=> D-Xylulose (R01432, EC 5.3.1.5). Catalysed by xylose isomerase: xylA.
  Cob(I)alamin <=> Cobamide coenzyme. ATP + Cob(I)alamin <=> Triphosphate + Cobamide coenzyme (R01492, EC 2.5.1.17). Catalysed by cob(I)alamin adenosyltransferase: KRR39_03615; cob(I)alamin adenosyltransferase: cobO.
  Deoxycytidine <=> dCMP. dCMP + H2O <=> Deoxycytidine + Orthophosphate (R01664, EC 3.1.3.5). Catalysed by 5'-nucleotidase: KRR39_20410; 5'-nucleotidase: KRR39_23590.
  Pyridoxal <=> Pyridoxine. Pyridoxine + NADP+ <=> Pyridoxal + NADPH + H+ (R01708, EC 1.1.1.65). Catalysed by pyridoxine 4-dehydrogenase: KRR39_14950, KRR39_19890.
  Pyridoxal <=> Pyridoxamine. Pyridoxamine + H2O + Oxygen <=> Pyridoxal + Ammonia + Hydrogen peroxide (R01710, EC 1.4.3.5). Catalysed by pyridoxamine 5'-phosphate oxidase: pdxH.
  Pyridoxal <=> Pyridoxine. Pyridoxine + Oxygen <=> Pyridoxal + Hydrogen peroxide (R01711, EC 1.4.3.5). Catalysed by pyridoxamine 5'-phosphate oxidase: pdxH.
  (R)-S-Lactoylglutathione <=> (R)-Lactate. (R)-S-Lactoylglutathione + H2O <=> Glutathione + (R)-Lactate (R01736, EC 3.1.2.6). Catalysed by hydroxyacylglutathione hydrolase: KRR39_06305.
  Quinate <=> 3-Dehydroquinate. Quinate + NAD+ <=> 3-Dehydroquinate + NADH + H+ (R01872, EC 1.1.1.24). Catalysed by quinate/shikimate dehydrogenase (NAD+): KRR39_02465.
  O-Acetyl-L-homoserine <=> L-Homocysteine. O-Acetyl-L-homoserine + Thiosulfate + Thioredoxin + H+ <=> L-Homocysteine + Sulfite + Thioredoxin disulfide + Acetate (R02026). Catalysed by cystathionine gamma-synthase: KRR39_00555, KRR39_04260.
  Nicotinamide-beta-riboside <=> Nicotinamide. Nicotinamide-beta-riboside + Orthophosphate <=> Nicotinamide + alpha-D-Ribose 1-phosphate (R02294, EC 2.4.2.1). Catalysed by purine-nucleoside phosphorylase: KRR39_14870; purine-nucleoside phosphorylase: deoD.
  Nicotinamide-beta-riboside <=> Nicotinamide D-ribonucleotide. Nicotinamide D-ribonucleotide + H2O <=> Nicotinamide-beta-riboside + Orthophosphate (R02323, EC 3.1.3.5). Catalysed by 5'-nucleotidase: KRR39_20410; 5'-nucleotidase: KRR39_23590.
  Nicotinamide D-ribonucleotide <=> NAD+. NAD+ + H2O <=> AMP + Nicotinamide D-ribonucleotide (R00103, EC 3.6.1.22). Catalysed by NAD+ diphosphatase: nudC.
  Nicotinamide D-ribonucleotide <=> NAD+. ATP + Nicotinamide D-ribonucleotide <=> Diphosphate + NAD+ (R00137, EC 2.7.7.1, 2.7.7.18). Catalysed by nicotinate-nucleotide adenylyltransferase: nadD; HTH-type transcriptional regulator, transcriptional repressor of NAD biosynthesis genes: KRR39_05490.
  Nicotinamide D-ribonucleotide <=> Nicotinate D-ribonucleotide. Nicotinamide D-ribonucleotide + H2O <=> Nicotinate D-ribonucleotide + Ammonia (R02322, EC 3.5.1.42). Catalysed by nicotinamide-nucleotide amidase: KRR39_05040.
  Nicotinamide-beta-riboside <=> Nicotinamide D-ribonucleotide. ATP + Nicotinamide-beta-riboside <=> ADP + Nicotinamide D-ribonucleotide (R02324, EC 2.7.1.22). Catalysed by HTH-type transcriptional regulator, transcriptional repressor of NAD biosynthesis genes: KRR39_05490.
  Deoxycytidine <=> Deoxyuridine. Deoxycytidine + H2O <=> Deoxyuridine + Ammonia (R02485, EC 3.5.4.5). Catalysed by cytidine deaminase: KRR39_14980.
  Deoxyuridine <=> dUMP. ATP + Deoxyuridine <=> ADP + dUMP (R02099, EC 2.7.1.21). Catalysed by thymidine kinase: KRR39_06805.
  Deoxyuridine <=> dUMP. dUMP + H2O <=> Deoxyuridine + Orthophosphate (R02102, EC 3.1.3.5). Catalysed by 5'-nucleotidase: KRR39_20410; 5'-nucleotidase: KRR39_23590.
  Deoxyuridine <=> Uracil. Deoxyuridine + Orthophosphate <=> Uracil + 2-Deoxy-D-ribose 1-phosphate (R02484, EC 2.4.2.4, 2.4.2.1). Catalysed by thymidine phosphorylase: KRR39_14965; purine-nucleoside phosphorylase: KRR39_14870; purine-nucleoside phosphorylase: deoD.
  beta-D-Fructose 6-phosphate <=> alpha-D-Glucose 6-phosphate. alpha-D-Glucose 6-phosphate <=> beta-D-Fructose 6-phosphate (R02740, EC 5.3.1.9). Catalysed by glucose-6-phosphate isomerase: KRR39_07455.
  2-Deoxy-D-ribose 5-phosphate <=> Deoxyribose. 2-Deoxy-D-ribose 5-phosphate + ADP <=> Deoxyribose + ATP (R02750, EC 2.7.1.15). Catalysed by ribokinase: KRR39_01775.
  3-Oxoacyl-[acyl-carrier protein] <=> (3R)-3-Hydroxyacyl-[acyl-carrier protein]. (3R)-3-Hydroxyacyl-[acyl-carrier protein] + NADP+ <=> 3-Oxoacyl-[acyl-carrier protein] + NADPH + H+ (R02767, EC 1.1.1.100). Catalysed by 3-oxoacyl-[acyl-carrier protein] reductase: KRR39_05070, KRR39_06995, KRR39_07070, KRR39_07605, fabG.
  UDP-N-acetylmuramoyl-L-alanine <=> UDP-N-acetylmuramoyl-L-alanyl-D-glutamate. ATP + UDP-N-acetylmuramoyl-L-alanine + D-Glutamate <=> ADP + Orthophosphate + UDP-N-acetylmuramoyl-L-alanyl-D-glutamate (R02783, EC 6.3.2.9). Catalysed by UDP-N-acetylmuramoylalanine--D-glutamate ligase: murD (KRR39_11795).
  UDP-N-acetylmuramoyl-L-alanyl-gamma-D-glutamyl-L-lysine <=> UDPMurNAc(oyl-L-Ala-D-gamma-Glu-L-Lys-D-Ala-D-Ala). ATP + UDP-N-acetylmuramoyl-L-alanyl-gamma-D-glutamyl-L-lysine + D-Alanyl-D-alanine <=> ADP + Orthophosphate + UDPMurNAc(oyl-L-Ala-D-gamma-Glu-L-Lys-D-Ala-D-Ala) (R04573, EC 6.3.2.10). Catalysed by UDP-N-acetylmuramoyl-tripeptide--D-alanyl-D-alanine ligase: KRR39_11805.
  UDPMurNAc(oyl-L-Ala-D-gamma-Glu-L-Lys-D-Ala-D-Ala) <=> MurAc(oyl-L-Ala-D-gamma-Glu-L-Lys-D-Ala-D-Ala)-diphospho-undecaprenol. UDPMurNAc(oyl-L-Ala-D-gamma-Glu-L-Lys-D-Ala-D-Ala) + di-trans,poly-cis-Undecaprenyl phosphate <=> UMP + MurAc(oyl-L-Ala-D-gamma-Glu-L-Lys-D-Ala-D-Ala)-diphospho-undecaprenol (R05629, EC 2.7.8.13). Catalysed by phospho-N-acetylmuramoyl-pentapeptide-transferase: mraY.
  MurAc(oyl-L-Ala-D-gamma-Glu-L-Lys-D-Ala-D-Ala)-diphospho-undecaprenol <=> Undecaprenyl-diphospho-N-acetylmuramoyl-(N-acetylglucosamine)-L-alanyl-gamma-D-glutamyl-L-lysyl-D-alanyl-D-alanine. MurAc(oyl-L-Ala-D-gamma-Glu-L-Lys-D-Ala-D-Ala)-diphospho-undecaprenol + UDP-N-acetyl-alpha-D-glucosamine <=> Undecaprenyl-diphospho-N-acetylmuramoyl-(N-acetylglucosamine)-L-alanyl-gamma-D-glutamyl-L-lysyl-D-alanyl-D-alanine + UDP (R05662, EC 2.4.1.227). Catalysed by UDP-N-acetylglucosamine--N-acetylmuramyl-(pentapeptide) pyrophosphoryl-undecaprenol N-acetylglucosamine transferase: murG.
  Undecaprenyl-diphospho-N-acetylmuramoyl-(N-acetylglucosamine)-L-alanyl-gamma-D-glutamyl-L-lysyl-D-alanyl-D-alanine <=> Undecaprenyl-diphospho-N-acetylmuramoyl-(N-acetylglucosamine)-L-alanyl-D-isoglutaminyl-L-lysyl-D-alanyl-D-alanine. ATP + Undecaprenyl-diphospho-N-acetylmuramoyl-(N-acetylglucosamine)-L-alanyl-gamma-D-glutamyl-L-lysyl-D-alanyl-D-alanine + Ammonia <=> ADP + Orthophosphate + Undecaprenyl-diphospho-N-acetylmuramoyl-(N-acetylglucosamine)-L-alanyl-D-isoglutaminyl-L-lysyl-D-alanyl-D-alanine (R05030, EC 6.3.5.13). Catalysed by lipid II isoglutaminyl synthase (glutamine-hydrolysing): KRR39_23370; lipid II isoglutaminyl synthase (glutamine-hydrolysing): KRR39_23375.
  XTP <=> Xanthosine 5'-phosphate. XTP + H2O <=> Xanthosine 5'-phosphate + Diphosphate (R02720, EC 3.6.1.66). Catalysed by XTP/dITP diphosphohydrolase: rdgB.
  Pantetheine <=> Pantetheine 4'-phosphate. ATP + Pantetheine <=> ADP + Pantetheine 4'-phosphate (R02971, EC 2.7.1.33). Catalysed by type I pantothenate kinase: coaA; type III pantothenate kinase: KRR39_17355.
  UDP-N-acetylmuramoyl-L-alanine <=> UDP-N-acetylmuramate. ATP + UDP-N-acetylmuramate + L-Alanine <=> ADP + Orthophosphate + UDP-N-acetylmuramoyl-L-alanine (R03193, EC 6.3.2.8). Catalysed by UDP-N-acetylmuramate--alanine ligase: murC (KRR39_11780).
  O-Acetyl-L-homoserine <=> L-Cystathionine. O-Acetyl-L-homoserine + L-Cysteine <=> L-Cystathionine + Acetate (R03217, EC 2.5.1.48). Catalysed by cystathionine gamma-synthase: KRR39_00555, KRR39_04260.
  2-Carboxy-2,5-dihydro-5-oxofuran-2-acetate <=> 3-Carboxy-cis,cis-muconate (R03307, EC 5.5.1.2). Catalysed by 3-carboxy-cis,cis-muconate cycloisomerase: KRR39_02440.
  3-Carboxy-cis,cis-muconate <=> 3,4-Dihydroxybenzoate. 3,4-Dihydroxybenzoate + Oxygen <=> 3-Carboxy-cis,cis-muconate (R01631, EC 1.13.11.3). Catalysed by protocatechuate 3,4-dioxygenase, alpha subunit: pcaG (KRR39_02435); protocatechuate 3,4-dioxygenase, beta subunit: pcaH (KRR39_02430).
  2-Carboxy-2,5-dihydro-5-oxofuran-2-acetate <=> 2-Oxo-2,3-dihydrofuran-5-acetate. 2-Carboxy-2,5-dihydro-5-oxofuran-2-acetate <=> 2-Oxo-2,3-dihydrofuran-5-acetate + CO2 (R03470, EC 4.1.1.44). Catalysed by 3-oxoadipate enol-lactonase / 4-carboxymuconolactone decarboxylase: pcaC.
  Carbamate <=> Carbamoyl phosphate. ATP + Carbamate <=> ADP + Carbamoyl phosphate (R01395, EC 2.7.2.2, 6.3.5.5). Catalysed by carbamate kinase: KRR39_11150; carbamoyl-phosphate synthase large subunit: carB; carbamoyl-phosphate synthase small subunit: carA.
  D-Allose 6-phosphate <=> D-Allulose 6-phosphate (R09030, EC 5.3.1.6). Catalysed by ribose 5-phosphate isomerase B: KRR39_13605, KRR39_22285.
  L-Selenocysteine <=> L-Alanine + Hydrogen selenide. L-Selenocysteine + Reduced acceptor <=> Hydrogen selenide + L-Alanine + Acceptor (R03599, EC 4.4.1.16). Catalysed by cysteine desulfurase / selenocysteine lyase: KRR39_07530.
  Phylloquinone <=> Phylloquinol. Phylloquinone + NADH + H+ <=> Phylloquinol + NAD+ (R03816, EC 1.6.5.2). Catalysed by NAD(P)H dehydrogenase (quinone): KRR39_19100.
  Glutaminyl-tRNA <=> L-Glutamyl-tRNA(Gln). Glutaminyl-tRNA + L-Glutamate + Orthophosphate + ADP <=> L-Glutamyl-tRNA(Gln) + L-Glutamine + ATP + H2O (R03905, EC 6.3.5.7). Catalysed by aspartyl-tRNA(Asn)/glutamyl-tRNA(Gln) amidotransferase subunit A: gatA (KRR39_03960), KRR39_16565, KRR39_20785; aspartyl-tRNA(Asn)/glutamyl-tRNA(Gln) amidotransferase subunit B: gatB (KRR39_03965); aspartyl-tRNA(Asn)/glutamyl-tRNA(Gln) amidotransferase subunit C: gatC (KRR39_03955).
  3-Hydroxyisovaleryl-CoA <=> 3-Methylcrotonyl-CoA. 3-Hydroxyisovaleryl-CoA <=> 3-Methylcrotonyl-CoA + H2O (R04137, EC 4.2.1.17). Catalysed by enoyl-CoA hydratase: KRR39_01615, KRR39_03830, KRR39_18380; 3-hydroxyacyl-CoA dehydrogenase / enoyl-CoA hydratase / 3-hydroxybutyryl-CoA epimerase: KRR39_20990.
  alpha-D-Galactosyl-(1->4)-beta-D-galactosyl-(1->4)-beta-D-glucosyl-(1<->1)-ceramide <=> Lactosylceramide. alpha-D-Galactosyl-(1->4)-beta-D-galactosyl-(1->4)-beta-D-glucosyl-(1<->1)-ceramide + H2O <=> D-Galactose + Lactosylceramide (R03618, EC 3.2.1.22). Catalysed by alpha-galactosidase: KRR39_01700, melA.
  (2S,3S)-3-Hydroxy-2-methylbutanoyl-CoA <=> 2-Methylacetoacetyl-CoA. (2S,3S)-3-Hydroxy-2-methylbutanoyl-CoA + NAD+ <=> 2-Methylacetoacetyl-CoA + NADH + H+ (R04203, EC 1.1.1.35). Catalysed by 3-hydroxyacyl-CoA dehydrogenase / enoyl-CoA hydratase / 3-hydroxybutyryl-CoA epimerase: KRR39_20990.
  (2S,3S)-3-Hydroxy-2-methylbutanoyl-CoA <=> 2-Methylbut-2-enoyl-CoA. (2S,3S)-3-Hydroxy-2-methylbutanoyl-CoA <=> 2-Methylbut-2-enoyl-CoA + H2O (R04204, EC 4.2.1.17). Catalysed by enoyl-CoA hydratase: KRR39_01615, KRR39_03830, KRR39_18380; 3-hydroxyacyl-CoA dehydrogenase / enoyl-CoA hydratase / 3-hydroxybutyryl-CoA epimerase: KRR39_20990.
  2-Methylbut-2-enoyl-CoA <=> (S)-2-Methylbutanoyl-CoA. (S)-2-Methylbutanoyl-CoA + Acceptor <=> 2-Methylbut-2-enoyl-CoA + Reduced acceptor (R03172, EC 1.3.8.5, 1.3.8.7). Catalysed by acyl-CoA dehydrogenase: KRR39_21015, KRR39_21095; short-chain 2-methylacyl-CoA dehydrogenase: KRR39_14805.
  4-Carboxy-4-hydroxy-2-oxoadipate <=> (1E)-4-Oxobut-1-ene-1,2,4-tricarboxylate. 4-Carboxy-4-hydroxy-2-oxoadipate <=> (1E)-4-Oxobut-1-ene-1,2,4-tricarboxylate + H2O (R04478, EC 4.2.1.83). Catalysed by 4-oxalmesaconate hydratase: KRR39_10740.
  Phenylpropanoate <=> cis-3-(Carboxy-ethyl)-3,5-cyclo-hexadiene-1,2-diol. Phenylpropanoate + Oxygen + NADH + H+ <=> cis-3-(Carboxy-ethyl)-3,5-cyclo-hexadiene-1,2-diol + NAD+ (R06782, EC 1.14.12.19). Catalysed by 3-phenylpropionate/trans-cinnamate dioxygenase ferredoxin reductase component: KRR39_10645, KRR39_12745; 3-phenylpropionate/trans-cinnamate dioxygenase ferredoxin component: KRR39_07520.
  L-Selenocysteine <=> L-Selenocystathionine. O-Phosphorylhomoserine + L-Selenocysteine <=> L-Selenocystathionine + Orthophosphate (R04944, EC 2.5.1.48). Catalysed by cystathionine gamma-synthase: KRR39_00555, KRR39_04260.
  Selenohomocysteine <=> L-Selenomethionine. Selenohomocysteine + 5-Methyltetrahydropteroyltri-L-glutamate <=> L-Selenomethionine + Tetrahydropteroyltri-L-glutamate (R09365, EC 2.1.1.13). Catalysed by 5-methyltetrahydrofolate--homocysteine methyltransferase: metH, KRR39_11665.
  L-Selenomethionine <=> Selenomethionyl-tRNA(Met). ATP + L-Selenomethionine + tRNA(Met) <=> AMP + Diphosphate + Selenomethionyl-tRNA(Met) (R04773, EC 6.1.1.10). Catalysed by methionyl-tRNA synthetase: metG (KRR39_13615).
  L-Selenocysteine <=> L-Selenocystathionine. O-Succinyl-L-homoserine + L-Selenocysteine <=> L-Selenocystathionine + Succinate (R04946, EC 2.5.1.48). Catalysed by cystathionine gamma-synthase: KRR39_00555, KRR39_04260.
  trans-3-Chloroallyl aldehyde <=> trans-3-Chloro-2-propene-1-ol. trans-3-Chloro-2-propene-1-ol + NAD+ <=> trans-3-Chloroallyl aldehyde + NADH + H+ (R05233, EC 1.1.1.1). Catalysed by alcohol dehydrogenase, propanol-preferring: KRR39_02660.
  trans-3-Chloro-2-propene-1-ol <=> trans-1,3-Dichloropropene. trans-1,3-Dichloropropene + H2O <=> trans-3-Chloro-2-propene-1-ol + Hydrochloric acid (R05367, EC 3.8.1.5). Catalysed by haloalkane dehalogenase: KRR39_19695.
  cis-3-Chloroallyl aldehyde <=> cis-3-Chloro-2-propene-1-ol. cis-3-Chloro-2-propene-1-ol + NAD+ <=> cis-3-Chloroallyl aldehyde + NADH + H+ (R05234, EC 1.1.1.1). Catalysed by alcohol dehydrogenase, propanol-preferring: KRR39_02660.
  cis-3-Chloro-2-propene-1-ol <=> cis-1,3-Dichloropropene. cis-1,3-Dichloropropene + H2O <=> cis-3-Chloro-2-propene-1-ol + Hydrochloric acid (R05368, EC 3.8.1.5). Catalysed by haloalkane dehalogenase: KRR39_19695.
  2-Chloroethanol <=> 1,2-Dichloroethane. 1,2-Dichloroethane + H2O <=> 2-Chloroethanol + Hydrochloric acid (R05284, EC 3.8.1.5). Catalysed by haloalkane dehalogenase: KRR39_19695.
  Chloroacetic acid <=> Glycolate. Chloroacetic acid + H2O <=> Glycolate + Hydrochloric acid (R05287, EC 3.8.1.2, 3.8.1.3). Catalysed by 2-haloacid dehalogenase: KRR39_12915; haloacetate dehalogenase: KRR39_07945.
  Cobalt-precorrin 3 <=> Cobalt-precorrin 4. Cobalt-precorrin 3 + S-Adenosyl-L-methionine <=> Cobalt-precorrin 4 + S-Adenosyl-L-homocysteine (R05809, EC 2.1.1.131). Catalysed by precorrin-2 C20-methyltransferase / precorrin-3B C17-methyltransferase: KRR39_13260.
  L-Allothreonine <=> Glycine. L-Allothreonine <=> Glycine + Acetaldehyde (R06171, EC 4.1.2.48). Catalysed by threonine aldolase: KRR39_11995.
  1D-chiro-Inositol <=> 1-Keto-D-chiro-inositol. 1D-chiro-Inositol + NAD+ <=> 1-Keto-D-chiro-inositol + NADH + H+ (R09951, EC 1.1.1.369). Catalysed by myo-inositol 2-dehydrogenase / D-chiro-inositol 1-dehydrogenase: KRR39_09475, KRR39_17965, KRR39_17995, KRR39_18050.
  Linamarin <=> Acetone cyanohydrin. Linamarin + H2O <=> Acetone cyanohydrin + beta-D-Glucose (R10040, EC 3.2.1.21). Catalysed by beta-glucosidase: KRR39_04665; beta-glucosidase: KRR39_20675.
  2-Furoate <=> 2-Furoyl-CoA. ATP + 2-Furoate + CoA <=> AMP + Diphosphate + 2-Furoyl-CoA (R02986, EC 6.2.1.31). Catalysed by 2-furoate---CoA ligase: KRR39_18340.
  2-Furoyl-CoA <=> S-(5-Hydroxy-2-furoyl)-CoA. 2-Furoyl-CoA + Acceptor + H2O <=> S-(5-Hydroxy-2-furoyl)-CoA + Reduced acceptor (R02987, EC 1.3.99.8). Catalysed by 2-furoyl-CoA dehydrogenase large subunit: KRR39_18335; 2-furoyl-CoA dehydrogenase FAD binding subunit: KRR39_18325.
  2-Oxoglutaryl-CoA <=> 2-Oxoglutarate. 2-Oxoglutaryl-CoA + H2O <=> 2-Oxoglutarate + CoA (R10210). Catalysed by 2-oxoglutaroyl-CoA hydrolase: KRR39_18330.
  Propane <=> Propan-2-ol. Propane + NADH + H+ + Oxygen <=> Propan-2-ol + NAD+ + H2O (R10702, EC 1.14.13.227). Catalysed by propane 2-monooxygenase large subunit: KRR39_09025; propane 2-monooxygenase small subunit: KRR39_09015; propane monooxygenase reductase component: KRR39_09020; propane monooxygenase coupling protein: KRR39_09010.
  Propan-2-ol <=> Acetone. Propan-2-ol + NAD+ <=> Acetone + NADH + H+ (R10703, EC 1.1.1.-). Catalysed by alcohol dehydrogenase: KRR39_17650; NAD+-dependent secondary alcohol dehydrogenase Adh1: KRR39_08995, KRR39_19255.
  (S)-2-Aminobutanoate <=> 2-Oxobutanoate. (S)-2-Aminobutanoate + 2-Oxoglutarate <=> 2-Oxobutanoate + L-Glutamate (R10991, EC 2.6.1.42). Catalysed by branched-chain amino acid aminotransferase: KRR39_04050, KRR39_06180, KRR39_06430.
  (S)-2-Aminobutanoate <=> gamma-L-Glutamyl-L-2-aminobutyrate. ATP + L-Glutamate + (S)-2-Aminobutanoate <=> ADP + Orthophosphate + gamma-L-Glutamyl-L-2-aminobutyrate (R10993, EC 6.3.2.2). Catalysed by glutamate---cysteine ligase: egtA.
  Isomaltose <=> D-Glucose. Isomaltose + H2O <=> alpha-D-Glucose + D-Glucose (R01718, EC 3.2.1.10). Catalysed by oligo-1,6-glucosidase: KRR39_00055, KRR39_23875.
  Bilirubin <=> Biliverdin. Bilirubin + Oxidised coenzyme F420-(gamma-Glu)n <=> Biliverdin + Reduced coenzyme F420-(gamma-Glu)n (R12481, EC 1.3.98.-). Catalysed by F420H(2)-dependent biliverdin reductase: KRR39_16510.
  Daidzin <=> Daidzein. Daidzin + H2O <=> Daidzein + beta-D-Glucose (R13051, EC 3.2.1.21). Catalysed by beta-glucosidase: KRR39_04665; beta-glucosidase: KRR39_20675.
  Acyl-[acyl-carrier protein] + Malonyl-[acyl-carrier protein] <=> 3-Oxoacyl-[acyl-carrier protein] + CO2 + Acyl-carrier protein (R02768, EC 2.3.1.179). Catalysed by 3-oxoacyl-[acyl-carrier-protein] synthase II: KRR39_12710.
  1,3,4,6-Tetrachloro-1,4-cyclohexadiene + H2O <=> 2,4,5-Trichloro-2,5-cyclohexadiene-1-ol + Hydrochloric acid (R05369, EC 3.8.1.5). Catalysed by haloalkane dehalogenase: KRR39_19695.
  2,4,5-Trichloro-2,5-cyclohexadiene-1-ol + H2O <=> 2,5-Dichloro-2,5-cyclohexadiene-1,4-diol + Hydrochloric acid (R05370, EC 3.8.1.5). Catalysed by haloalkane dehalogenase: KRR39_19695.

Other genes on the map
  atpB (KRR39_03570): F0F1 ATP synthase subunit A [K02108]
  KRR39_03580: F0F1 ATP synthase subunit B [K02109]
  atpE (KRR39_03575): ATP synthase F0 subunit C [K02110]
  atpA (KRR39_03590): F0F1 ATP synthase subunit alpha [K02111; EC 7.1.2.2, 7.2.2.1]
  atpD (KRR39_03600): F0F1 ATP synthase subunit beta [K02112; EC 7.1.2.2, 7.2.2.1]
  KRR39_03585: F0F1 ATP synthase subunit delta [K02113]
  KRR39_03605: F0F1 ATP synthase subunit epsilon [K02114]
  KRR39_03595: F0F1 ATP synthase subunit gamma [K02115]
  ctaD (KRR39_12270): cytochrome c oxidase subunit I [K02274; EC 7.1.1.9]
  coxB (KRR39_12275): cytochrome c oxidase subunit II [K02275; EC 7.1.1.9]
  KRR39_12235: heme-copper oxidase subunit III [K02276; EC 7.1.1.9]
  KRR39_01770: hypothetical protein [K02564; EC 3.5.99.6]
  KRR39_11815: penicillin-binding protein 2 [K03587; EC 3.4.16.4]
  KRR39_02335: NAD(P)/FAD-dependent oxidoreductase [K03885; EC 1.6.5.9]
  KRR39_22365: NAD(P)/FAD-dependent oxidoreductase [K03885; EC 1.6.5.9]
  KRR39_13900: cytochrome b N-terminal domain-containing protein [K03887; EC 7.1.1.8]
  KRR39_12240: c-type cytochrome [K03889; EC 7.1.1.8]
  KRR39_12245: Rieske 2Fe-2S domain-containing protein [K03890; EC 7.1.1.8]
  KRR39_12250: ubiquinol-cytochrome c reductase cytochrome b subunit [K03891; EC 7.1.1.8]
  KRR39_19945: penicillin-binding protein 2 [K05364]
  dacB (KRR39_17540): D-alanyl-D-alanine carboxypeptidase/D-alanyl-D-alanine-endopeptidase [K07259; EC 3.4.16.4, 3.4.21.-]
  KRR39_23750: AGE family epimerase/isomerase [K18479; EC 5.3.1.31]
  KRR39_19525: hypothetical protein [K19200]
  KRR39_09960: alkaline phosphatase family protein [K21302; EC 3.1.3.64]
  KRR39_16360: alkaline phosphatase family protein [K21302; EC 3.1.3.64]
  KRR39_17620: fatty acid desaturase [K22769; EC 1.14.19.-]
  KRR39_22110: acyl-CoA desaturase [K22769; EC 1.14.19.-]
  KRR39_17615: ferredoxin reductase [K22770]
  KRR39_22115: ferredoxin reductase [K22770]
  KRR39_20230: glucose 1-dehydrogenase [K22969; EC 1.1.1.47]
  KRR39_12265: cytochrome c oxidase subunit 4 [K27109; EC 7.1.1.9]

This pathway is Metabolic pathways - Nocardioides panacis.
KEGG pathway nps01100

Modules complete in this genome
  Serine biosynthesis, glycerate-3P => serine (M00020)
  C10-C20 isoprenoid biosynthesis, bacteria (M00364)
  C10-C20 isoprenoid biosynthesis, archaea (M00365)
  Ornithine biosynthesis, glutamate => ornithine (M00028)
  Methionine degradation (M00035)
  Adenine ribonucleotide biosynthesis, IMP => ADP,ATP (M00049)
  Guanine ribonucleotide biosynthesis, IMP => GDP,GTP (M00050)
  beta-Oxidation, acyl-CoA synthesis (M00086)
  C1-unit interconversion, prokaryotes (M00140)
  NADH:quinone oxidoreductase, prokaryotes (M00144)
  Succinate dehydrogenase, prokaryotes (M00149)
  Citrate cycle, first carbon oxidation, oxaloacetate => 2-oxoglutarate (M00010)
  Citrate cycle, second carbon oxidation, 2-oxoglutarate => oxaloacetate (M00011)
  Glycolysis, core module involving three-carbon compounds (M00002)
  Gluconeogenesis, oxaloacetate => fructose-6P (M00003)
  Pentose phosphate pathway (Pentose phosphate cycle) (M00004)
  PRPP biosynthesis, ribose-5P => PRPP (M00005)
  Pentose phosphate pathway, oxidative phase, glucose-6P => ribulose-5P (M00006)
  Glycolysis (Embden-Meyerhof pathway), glucose => pyruvate (M00001)
  Pantothenate biosynthesis, valine/L-aspartate => pantothenate (M00119)
  Pentose phosphate pathway, non-oxidative phase, fructose-6P => ribose-5P (M00007)
  Entner-Doudoroff pathway, glucose-6P => glyceraldehyde-3P + pyruvate (M00008)
  Citrate cycle (TCA cycle, Krebs cycle) (M00009)
  Proline biosynthesis, glutamate => proline (M00015)
  Coenzyme A biosynthesis, pantothenate => CoA (M00120)
  Cobalamin biosynthesis, cobyrinate a,c-diamide => cobalamin (M00122)
  Cytochrome bc1 complex respiratory unit (M00151)
  Cytochrome c oxidase, prokaryotes (M00155)
  UDP-Glc biosynthesis, Glc => UDP-Glc (M00549)
  F-type ATPase, prokaryotes and chloroplasts (M00157)
  Phosphate acetyltransferase-acetate kinase pathway, acetyl-CoA => acetate (M00579)
  Leucine biosynthesis, 2-oxoisovalerate => 2-oxoisocaproate (M00432)
  Fatty acid biosynthesis, initiation (M00082)
  Pyruvate oxidation, pyruvate => acetyl-CoA (M00307)
  beta-Oxidation (M00087)
  dTDP-L-Rha biosynthesis, Glc-1P => dTDP-L-Rha (M00793)
  Lipoic acid biosynthesis, plants and bacteria, octanoyl-ACP => dihydrolipoyl-E2/H (M00881)
  Proline degradation, proline => glutamate (M00970)
  UDP-GlcNAc biosynthesis, prokaryotes, Fru-6P => UDP-GlcNAc (M00909)
  Adenine ribonucleotide degradation, AMP => Urate (M00958)
  Pyridoxal phosphate biosynthesis, R5P + glyceraldehyde-3P + glutamine => pyridoxal-P (M00916)
  UDP-MurNAc biosynthesis, Fru-6P => UDP-MurNAc (M00995)
  GDP-L-Fuc biosynthesis, GDP-Man => GDP-L-Fuc (M01016)
  UDP-Galf biosynthesis, UDP-Glc => UDP-Galf (M01004)
  GDP-Man biosynthesis, Fru-6P => GDP-Man (M01000)

Related pathways
  Glycolysis / Gluconeogenesis; Citrate cycle (TCA cycle); Pentose phosphate pathway; Pentose and glucuronate interconversions; Fructose and mannose metabolism; Galactose metabolism; Ascorbate and aldarate metabolism; Fatty acid biosynthesis; Fatty acid degradation; Ubiquinone and other terpenoid-quinone biosynthesis; Oxidative phosphorylation; Arginine biosynthesis; Purine metabolism; Pyrimidine metabolism; Alanine, aspartate and glutamate metabolism; Glycine, serine and threonine metabolism; Monobactam biosynthesis; Cysteine and methionine metabolism; Valine, leucine and isoleucine degradation; Valine, leucine and isoleucine biosynthesis; Lysine biosynthesis; Lysine degradation; Penicillin and cephalosporin biosynthesis; Arginine and proline metabolism; Carbapenem biosynthesis; Histidine metabolism; Tyrosine metabolism; Phenylalanine metabolism; Chlorocyclohexane and chlorobenzene degradation; Benzoate degradation; Fluorobenzoate degradation; Furfural degradation; Tryptophan metabolism; Phenylalanine, tyrosine and tryptophan biosynthesis; Novobiocin biosynthesis; Phenazine biosynthesis; beta-Alanine metabolism; Taurine and hypotaurine metabolism; Selenocompound metabolism; Cyanoamino acid metabolism; D-Amino acid metabolism; Glutathione metabolism; Starch and sucrose metabolism; Other types of O-glycan biosynthesis; Mannose type O-glycan biosynthesis; Amino sugar and nucleotide sugar metabolism; Streptomycin biosynthesis; Polyketide sugar unit biosynthesis; Acarbose and validamycin biosynthesis; O-Antigen nucleotide sugar biosynthesis; O-Antigen repeat unit biosynthesis; Exopolysaccharide biosynthesis; Peptidoglycan biosynthesis; Teichoic acid biosynthesis; Glycerolipid metabolism; Inositol phosphate metabolism; Glycerophospholipid metabolism; alpha-Linolenic acid metabolism; Sphingolipid metabolism; Pyruvate metabolism; Toluene degradation; Polycyclic aromatic hydrocarbon degradation; Chloroalkane and chloroalkene degradation; Naphthalene degradation; Aminobenzoate degradation; Glyoxylate and dicarboxylate metabolism; Nitrotoluene degradation; Propanoate metabolism; Styrene degradation; Butanoate metabolism; C5-Branched dibasic acid metabolism; One carbon pool by folate; Methane metabolism; Carbon fixation by Calvin cycle; Other carbon fixation pathways; Thiamine metabolism; Riboflavin metabolism; Vitamin B6 metabolism; Nicotinate and nicotinamide metabolism; Pantothenate and CoA biosynthesis; Biotin metabolism; Lipoic acid metabolism; Folate biosynthesis; Porphyrin metabolism; Terpenoid backbone biosynthesis; Pinene, camphor and geraniol degradation; Nitrogen metabolism; Sulfur metabolism; Caprolactam degradation; Degradation of flavonoids; Steroid degradation; Biosynthesis of various plant secondary metabolites; Biosynthesis of unsaturated fatty acids; Biosynthesis of vancomycin group antibiotics
